A KEGG organism pathway
Organism: Anoxybacillus sp. B7M1 (Prokaryotes > Bacteria > Bacilli > Anoxybacillus)
Derived from the reference map by orthology, which does not show that the pathway is active here.

Reactions
- 5-Oxoproline => L-Glutamate. ATP + 5-Oxoproline + 2 H2O <=> ADP + Orthophosphate + L-Glutamate (R00251, EC 3.5.2.9). Catalysed by 5-oxoprolinase (ATP-hydrolysing) subunit A: GFC29_1143.
- Glutathione => Glutathione disulfide. Hydrogen peroxide + 2 Glutathione <=> Glutathione disulfide + 2 H2O (R00274, EC 1.11.1.9). Catalysed by glutathione peroxidase: GFC29_764.
- Cys-Gly => Glycine + L-Cysteine. Cys-Gly + H2O <=> L-Cysteine + Glycine (R00899, EC 3.4.11.1). Catalysed by leucyl aminopeptidase: GFC29_2209.
- R-S-Cysteinylglycine => S-Substituted L-cysteine + Glycine. R-S-Cysteinylglycine + H2O <=> S-Substituted L-cysteine + Glycine (R04951, EC 3.4.11.1). Catalysed by leucyl aminopeptidase: GFC29_2209.
- NADP+ => NADPH. Isocitrate + NADP+ <=> 2-Oxoglutarate + CO2 + NADPH + H+ (R00267, EC 1.1.1.42). Catalysed by isocitrate dehydrogenase: icd (GFC29_2017).
- NADP+ => NADPH. 6-Phospho-D-gluconate + NADP+ <=> D-Ribulose 5-phosphate + CO2 + NADPH + H+ (R01528, EC 1.1.1.44). Catalysed by 6-phosphogluconate dehydrogenase: gnd (GFC29_1608).
- NADP+ => NADPH. beta-D-Glucose 6-phosphate + NADP+ <=> D-Glucono-1,5-lactone 6-phosphate + NADPH + H+ (R02736, EC 1.1.1.363, 1.1.1.49). Catalysed by glucose-6-phosphate 1-dehydrogenase: zwf (GFC29_1604).
- Putrescine => Spermidine. S-Adenosylmethioninamine + Putrescine <=> 5'-Methylthioadenosine + Spermidine (R01920, EC 2.5.1.16). Catalysed by spermidine synthase: speE (GFC29_823), speE (GFC29_2658).
- Cadaverine => Aminopropylcadaverine. S-Adenosylmethioninamine + Cadaverine <=> 5'-Methylthioadenosine + Aminopropylcadaverine (R08359, EC 2.5.1.16). Catalysed by spermidine synthase: speE.

The pathway described above: Glutathione metabolism - Anoxybacillus sp. B7M1
KEGG pathway anl00480
Class: Metabolism > Metabolism of other amino acids
